Pyruvate metabolism in Pseudomonas putida KT2440
Subsystem of Nogales2008 - Genome-scale metabolic network of Pseudomonas putida (iJN746) (ankueken/network_reduction_by_balanced_complexes), a genome-scale metabolic model of Pseudomonas putida KT2440. It holds 12 reactions and 5 genes.
The model file names no subsystems; reactions are grouped by the subsystem or pathway that their identifiers have in BiGG, VMH, KEGG or MetaCyc, so a group may be only a fragment of its pathway.

1. acetaldehyde dehydrogenase (acetylating), EC 1.2.1.10
   Acetaldehyde + CoA + NAD+ => Acetyl-CoA + H+ + NADH  (cytosol)
   Genes: pWW0_093

2. phosphotransacetylase, EC 2.3.1.8
   Acetyl-CoA + Phosphate => Acetyl phosphate + CoA  (cytosol)
   Genes: PP_0774

3. acetate kinase, EC 2.7.2.1, 2.7.2.15
   Acetyl phosphate + ADP => Acetate + ATP  (cytosol)

4. acetate kinase, EC 2.7.2.1, 2.7.2.15
   Acetate + ATP => Acetyl phosphate + ADP  (cytosol)

5. phosphotransacetylase, EC 2.3.1.8
   Acetyl phosphate + CoA => Acetyl-CoA + Phosphate  (cytosol)
   Genes: PP_0774

6. acetaldehyde dehydrogenase (acetylating), EC 1.2.1.10
   Acetyl-CoA + H+ + NADH => Acetaldehyde + CoA + NAD+  (cytosol)
   Genes: pWW0_093

7. alcohol dehydrogenase, reverse rxn (acetaldehyde -> ethanol), EC 1.1.1.1, 1.1.1.71
   Acetaldehyde + H+ + NADH => Ethanol + NAD+  (cytosol)
   Genes: PP_3839

8. alcohol dehydrogenase, reverse rxn (acetaldehyde -> ethanol), EC 1.1.1.1, 1.1.1.71
   Ethanol + NAD+ => Acetaldehyde + H+ + NADH  (cytosol)
   Genes: PP_3839

9. D-lactate dehydrogenase, EC 1.1.1.28
   D-Lactate + NAD+ => H+ + NADH + Pyruvate  (cytosol)
   Genes: PP_1649

10. D-lactate dehydrogenase, EC 1.1.1.28
   H+ + NADH + Pyruvate => D-Lactate + NAD+  (cytosol)
   Genes: PP_1649

11. oxaloacetate decarboxylase, EC 1.1.1.38, 1.1.1.40, 4.1.1.3
   CO2 + Pyruvate => H+ + Oxaloacetate  (cytosol)
   Genes: PP_5346

12. oxaloacetate decarboxylase, EC 1.1.1.38, 1.1.1.40, 4.1.1.3
   H+ + Oxaloacetate => CO2 + Pyruvate  (cytosol)
   Genes: PP_5346